AGORA2 Bacillus cereus IS845 00: Nucleotide sugar metabolism
Organism: Bacillus cereus IS845 00
7 reactions and 11 genes.

reaction | equation | compartment | EC | gene rule | PMID
ATOGPDMT: S-adenosyl-L-methionine:dTDP-3-amino-3,4,6-trideoxy-alpha-D-glucopyranose 3-N,N-dimethyltransferase | 2 S-Adenosyl-L-methionine + dTDP-3-amino-3,4,6-trideoxy-alpha-D-glucose <=> 2 S-Adenosyl-L-homocysteine + dTDP-alpha-D-desosamine + 2 proton | cytosol | - | IGS_RS23145 or WP_000428846.1 | -
ODDOMMT: S-adenosyl-L-methionine:dTDP-4-oxo-2,6-dideoxy-L-mannose methyltransferase | S-Adenosyl-L-methionine + dTDP-4-oxo-2,6-dideoxy-L-mannose <=> S-Adenosyl-L-homocysteine + dTDP-3-methyl-4-oxo-2,6-dideoxy-L-glucose + proton | cytosol | - | WP_000428846.1 or IGS_RS23145 | -
DDOGE: CDP-3,6-dideoxy-D-glucose 2-epimerase | CDP-3,6-dideoxy-D-glucose <=> CDP-3,6-dideoxy-D-mannose | cytosol | - | IGS_RS06395 or WP_000140134.1 | -
G1PAT: ADP:glucose-1-phosphate adenylyltransferase | ADP + D-Glucose 1-phosphate + proton <=> ADP alpha-D-glucoside(2-) + hydrogenphosphate | cytosol | - | WP_000108788.1 | -
G1PTT: Glucose-1-Phosphate Thymidylyltransferase | dTTP + D-Glucose 1-phosphate + proton => dTDP-glucose(2-) + Diphosphate | cytosol | 2.7.7.24 | IGS_RS23180 | -
TDPGDH: DTDPglucose 4, 6-Dehydratase | dTDP-glucose(2-) => dTDP-4-dehydro-6-deoxy-alpha-D-glucose(2-) + Water | cytosol | 4.2.1.46 | WP_001024158.1 or IGS_RS10405 or IGS_RS23190 | -
R5PPT: ATP:D-ribose-5-phosphate 1-phosphotransferase | ATP + alpha-D-Ribose 5-phosphate <=> ADP + proton + D-Ribose 1,5-bisphosphate | cytosol | - | WP_000280862.1 or IGS_RS07085 | -

Genes: IGS_RS23145, WP_000428846.1, IGS_RS06395, WP_000140134.1, WP_000108788.1, IGS_RS23180, WP_000280862.1, IGS_RS07085, WP_001024158.1, IGS_RS10405, IGS_RS23190